Serinicoccus-marinus (paromita98/RECONSTRUCTION-OF-GENOME-SCALE-METABOLIC-MODEL): urea cycle
Organism: Serinicoccus marinus
5 reactions and 4 genes.

1. Carbon-dioxide:ammonia ligase (ADP-forming,carbamate-phosphorylating), EC 6.3.4.16, 2.7.2.5
   H2O + CO2 + NH3 + 2 ATP -> Phosphate + 3 H+ + 2 ADP + Carbamoylphosphate  (cytosol)
   Genes: NZ_CP043808_1_1851350_1847982

2. Carbamoyl-phosphate:L-ornithine carbamoyltransferase, EC 2.1.3.3
   Carbamoylphosphate + Ornithine -> Phosphate + H+ + Citrulline  (cytosol)
   Genes: NZ_CP043808_1_512298_513299

3. L-Citrulline:L-aspartate ligase (AMP-forming), EC 6.3.4.5
   ATP + L-Aspartate + Citrulline -> PPi + 2 H+ + AMP + L-Argininosuccinate  (cytosol)
   Genes: NZ_CP043808_1_2533774_2532284

4. 2-(Nomega-L-arginino)succinate arginine-lyase (fumarate-forming), EC 4.3.2.1
   L-Argininosuccinate <-> Fumarate + L-Arginine  (cytosol)
   Genes: NZ_CP043808_1_1896987_1896046

5. L-Arginine amidinohydrolase, EC 3.5.3.1
   H2O + L-Arginine -> Ornithine + Urea  (cytosol)